# Homologous recombination - Mycoplasmoides genitalium M6282
KEGG pathway mgq03440
Organism: Mycoplasmoides genitalium M6282 (Prokaryotes > Bacteria > Mycoplasmatota > Mycoplasmoides)
Genes are placed on KEGG's reference pathway by orthology. The organism may not use every step.
Class: Genetic Information Processing > Replication and repair

## Genes
CM3_00595: replicative DNA helicase [K02314; EC 5.6.2.3]
CM3_01570: DNA primase [K02316; EC 2.7.7.101]
CM3_01660: DNA polymerase III subunit alpha [K02337; EC 2.7.7.7]
CM3_00005: DNA polymerase III subunit beta [K02338; EC 2.7.7.7]
CM3_01995: DNA polymerase III subunit delta [K02340; EC 2.7.7.7]
CM3_00035: DNA polymerase III subunit delta' [K02341; EC 2.7.7.7]
CM3_02610: DNA polymerase III subunit gamma/tau [K02343; EC 2.7.7.7]
CM3_00580: single-strand DNA-binding protein [K03111]
CM3_02200: replication initiation and membrane attachment protein [K03346]
ruvA (CM3_02270): holliday junction DNA helicase RuvA [K03550]
ruvB (CM3_02275): holliday junction DNA helicase RuvB [K03551; EC 5.6.2.4]
recA (CM3_02135): recombination protein RecA [K03553]
CM3_01535: ATP-dependent DNA helicase UvrD/PcrA/SRS2 [K03657; EC 5.6.2.4]
CM3_02220: recombination protein U [K03700]
CM3_00165: DNA polymerase III subunit alpha, Gram-positive type [K03763; EC 2.7.7.7]
